Path2Models BMID000000140465: Chloroalkane and chloroalkene degradation
Organism: Aggregatibacter aphrophilus (strain NJ8700)
2 reactions and 1 gene.
The model assigns no subsystems; reactions are grouped by the KEGG pathway of their KEGG reaction, so a group may be only a fragment of its pathway. Arrows are two-way because the pipeline did not curate directions.

1. trans-3-Chloro-2-propene-1-ol:NAD+ oxidoreductase, EC 1.1.1.1
   H(+) + NADH(2-) + trans-3-Chloroallyl aldehyde ⇌ 3-chloroprop-2-en-1-ol + NAD(+)  (intracellular)
   Genes: NT05HA_1312

2. cis-3-chloro-2-propene-1-ol:NAD+ oxidoreductase, EC 1.1.1.1
   H(+) + NADH(2-) + cis-3-Chloroallyl aldehyde ⇌ cis-3-chloroprop-2-en-1-ol + NAD(+)  (intracellular)
   Genes: NT05HA_1312